One subsystem of Cupriavidus_1 (cgj-tang/MAMBO_MCMC_run), a genome-scale metabolic model of an organism or community that the file does not name: 5 reactions and 3 genes.
The model file names no subsystems; reactions are grouped by the subsystem or pathway that their identifiers have in BiGG, VMH, KEGG or MetaCyc, so a group may be only a fragment of its pathway.

- NADP + 5-10-Methylenetetrahydrofolate <=> NADPH + 5-10-Methenyltetrahydrofolate in the cytosol_0. 5,10-methylenetetrahydrofolate:NADP+ oxidoreductase (EC 1.5.1.5), encoded by (kb|g.1152.peg.383) and (kb|g.1152.peg.383).
- H2O + 5-10-Methenyltetrahydrofolate <=> H+ + 10-Formyltetrahydrofolate in the cytosol_0. 5,10-Methenyltetrahydrofolate 5-hydrolase(decyclizing) (EC 3.5.4.9), encoded by (kb|g.1152.peg.383) and (kb|g.1152.peg.383).
- NADP + Tetrahydrofolate <=> NADPH + H+ + Dihydrofolate in the cytosol_0. 5,6,7,8-Tetrahydrofolate:NADP+ oxidoreductase (EC 1.5.1.3), encoded by (kb|g.1152.peg.2037) or (kb|g.1152.peg.5511).
- NADP + Dihydrofolate <=> NADPH + H+ + Folate in the cytosol_0. Dihydrofolate:NADP+ oxidoreductase (EC 1.5.1.3), encoded by (kb|g.1152.peg.2037) or (kb|g.1152.peg.5511).
- NADPH + H+ + 5-10-Methylenetetrahydrofolate => NADP + 5-Methyltetrahydrofolate in the cytosol_0. 5-methyltetrahydrofolate:NADP+ oxidoreductase (EC 1.5.1.20), encoded by unknown gene.

Subsystem: One carbon pool by folate